Path2Models BMID000000142340: Fructose and mannose metabolism
Organism: Chlamydia trachomatis A/5291
6 reactions and 7 genes.
The model assigns no subsystems; reactions are grouped by the KEGG pathway of their KEGG reaction, so a group may be only a fragment of its pathway. Arrows are two-way because the pipeline did not curate directions.

1. ATP:D-fructose-6-phosphate 1-phosphotransferase, EC 2.7.1.11
   H(+) + D-fructofuranose 1,6-bisphosphate(4-) + ADP <=> ATP + beta-D-fructofuranose 6-phosphate(2-)  (intracellular)
   Genes: A5291_00217
   KEGG R00756, R04779

2. diphosphate:D-fructose-6-phosphate 1-phosphotransferase, EC 2.7.1.90
   H(+) + D-fructofuranose 1,6-bisphosphate(4-) + phosphate <=> diphosphate(3-) + beta-D-fructofuranose 6-phosphate(2-)  (intracellular)
   Genes: A5291_00219 or A5291_00217 or MetaCyc_GJU4_214_MONOMER or MetaCyc_GJU4_216_MONOMER
   KEGG R00764, R02073

3. D-Fructose-1,6-bisphosphate 1-phosphohydrolase, EC 3.1.3.11
   H2O + D-fructofuranose 1,6-bisphosphate(4-) <=> beta-D-fructofuranose 6-phosphate(2-) + phosphate  (intracellular)
   Genes: A5291_00217
   KEGG R00762, R04780

4. D-fructose-1,6-bisphosphate D-glyceraldehyde-3-phosphate-lyase (glycerone-phosphate-forming), EC 4.1.2.13
   D-fructofuranose 1,6-bisphosphate(4-) <=> D-glyceraldehyde 3-phosphate + glycerone phosphate  (intracellular)
   Genes: MetaCyc_GJU4_226_MONOMER
   KEGG R01068, R01070

5. D-glyceraldehyde-3-phosphate aldose-ketose-isomerase, EC 5.3.1.1
   glycerone phosphate <=> D-glyceraldehyde 3-phosphate  (intracellular)
   Genes: A5291_00348 or MetaCyc_GJU4_346_MONOMER
   KEGG R01015

6. D-Fructose 1-phosphate D-glyceraldehyde-3-phosphate-lyase, EC 4.1.2.13
   D-glyceraldehyde + glycerone phosphate <=> D-fructofuranose 1-phosphate(2-)  (intracellular)
   Genes: MetaCyc_GJU4_226_MONOMER
   KEGG R02568